One subsystem of AGORA2 Pediococcus acidilactici D3, a genome-scale metabolic model of Pediococcus acidilactici D3, version 2.01: 3 reactions and 3 genes.
Reactions are grouped by the subsystem they have in other AGORA2 strains.

1. Acetylornithine deacetylase, reversible, EC 3.5.1.14, 3.5.1.16
   N(2)-acetyl-L-ornithine + H2O <-> Acetate + Ornithine  (cytoplasm)
   Genes: PAD3_RS03065 or PAD3_RS08090

2. ornithine carbamoyltransferase, EC 2.1.3.3
   Carbamoyl phosphate + Ornithine <-> L-citrulline + H+ + phosphate  (cytoplasm)
   Genes: PAD3_RS06295

3. L-Glutamate 5-Semialdehyde Dehydratase (Spontaneous)
   L-Glutamate 5-semialdehyde -> 1-Pyrroline-5-carboxylate + H2O + H+  (cytoplasm)

Subsystem: Urea cycle